One subsystem of 679192.3 (emmamglass/ProbioticsAndWomensHealth), a genome-scale metabolic model of Bulleidia extructa W1219: 3 reactions and 3 genes.
The model file names no subsystems; reactions are grouped by the subsystem or pathway that their identifiers have in BiGG, VMH, KEGG or MetaCyc, so a group may be only a fragment of its pathway.
Identifiers like metz:METMT2_0819 are KEGG genes, often of other species, which seem to stand in for this genome's matching genes.

1. UDP-N-acetylmuramate:L-alanine ligase (ADP-forming), EC 6.3.2.8
   L-Alanine + UDP-MurNAc + ATP -> UDP-N-acetylmuramoyl-L-alanine + ADP + Phosphate + H+  (cytosol)
   Genes: metz:METMT2_0819 or lua:D4A81_03095

2. UDP-N-acetylmuramoyl-L-alanine:D-glutamate ligase(ADP-forming), EC 6.3.2.9
   D-Glutamate + UDP-N-acetylmuramoyl-L-alanine + ATP -> UDP-N-acetylmuramoyl-L-alanyl-D-glutamate + ADP + Phosphate + H+  (cytosol)
   Genes: wba:UR17_C0001G0879

3. Glutamate Racemase, EC 5.1.1.3
   L-Glutamate <-> D-Glutamate  (cytosol)

Genes: metz:METMT2_0819, lua:D4A81_03095, wba:UR17_C0001G0879

Subsystem: D-Glutamine and D-glutamate metabolism